Cardiolipin Biosynthesis CL(18:1(11Z)/20:1(11Z)/22:0/22:1(13Z)) (SMP0099693, PW100716)

Organism: Drosophila melanogaster
Category: Metabolic

Description:
Cardiolipin (CL) is an important component of the inner mitochondrial membrane where it constitutes about 20% of the total lipid composition. It is essential for the optimal function of numerous enzymes that are involved in mitochondrial energy metabolism (Wikipedia). Cardiolipin biosynthesis occurs mainly in the mitochondria, but there also exists an alternative synthesis route for CDP-diacylglycerol that takes place in the endoplasmic reticulum. This second route may supplement this pathway. All membrane-localized enzymes are coloured dark green in the image. First, dihydroxyacetone phosphate (or glycerone phosphate) from glycolysis is used by the cytosolic enzyme glycerol-3-phosphate dehydrogenase [NAD(+)] to synthesize sn-glycerol 3-phosphate. Second, the mitochondrial outer membrane enzyme glycerol-3-phosphate acyltransferase esterifies an acyl-group to the sn-1 position of sn-glycerol 3-phosphate to form 1-acyl-sn-glycerol 3-phosphate (lysophosphatidic acid or LPA). Third, the enzyme 1-acyl-sn-glycerol-3-phosphate acyltransferase converts LPA into phosphatidic acid (PA or 1,2-diacyl-sn-glycerol 3-phosphate) by esterifying an acyl-group to the sn-2 position of the glycerol backbone. PA is then transferred to the inner mitochondrial membrane to continue cardiolipin synthesis. Fourth, magnesium-dependent phosphatidate cytidylyltransferase catalyzes the conversion of PA into CDP-diacylglycerol. Fifth, CDP-diacylglycerol--glycerol-3-phosphate 3-phosphatidyltransferase synthesizes phosphatidylglycerophosphate (PGP). Sixth, phosphatidylglycerophosphatase and protein-tyrosine phosphatase dephosphorylates PGP to form phosphatidylglycerol (PG). Last, cardiolipin synthase catalyzes the synthesis of cardiolipin by transferring a phosphatidyl group from a second CDP-diacylglycerol to PG. It requires a divalent metal cation cofactor.

Reactions and transport:
1. NADH + Dihydroxyacetone phosphate + Hydrogen Ion => NAD + Glycerol 3-phosphate; catalyst: Glycerol-3-phosphate dehydrogenase [NAD(+)], cytoplasmic (Gpdh)
2. Glycerol 3-phosphate + cis-Vaccenoyl-CoA => Coenzyme A + LPA(18:1(11Z)/0:0); catalyst: BcDNA.GH07066 (mino)
3. Gondoyl-CoA + LPA(18:1(11Z)/0:0) => Coenzyme A + PA(18:1(11Z)/20:1(11Z)); catalyst: 1-acyl-sn-glycerol-3-phosphate acyltransferase (Agpat1)
4. Transport: PA(18:1(11Z)/20:1(11Z)) [Mitochondrial Outer Membrane] => PA(18:1(11Z)/20:1(11Z)) [Mitochondrial Inner Membrane]
5. Cytidine triphosphate + PA(18:1(11Z)/20:1(11Z)) => Pyrophosphate + CDP-DG(18:1(11Z)/20:1(11Z)); catalyst: Phosphatidate cytidylyltransferase (CdsA-RA); EC 2.7.7.41
6. CDP-DG(18:1(11Z)/20:1(11Z)) + Glycerol 3-phosphate => Cytidine monophosphate + PGP(18:1(11Z)/20:1(11Z)); catalyst: CDP-diacylglycerol--glycerol-3-phosphate 3-phosphatidyltransferase (PL D); EC 2.7.8.5
7. Water + PGP(18:1(11Z)/20:1(11Z)) => PG(18:1(11Z)/20:1(11Z)) + Phosphate; catalyst: Phosphatidylglycerophosphatase and protein-tyrosine phosphatase 1 (PTPMT1)
8. PG(18:1(11Z)/20:1(11Z)) + CDP-DG(22:0/22:1(13Z)) => Cytidine monophosphate + CL(18:1(11Z)/20:1(11Z)/22:0/22:1(13Z)); catalyst: Probable cardiolipin synthase (CMP-forming) (CLS)

Linked pathways:
Glycolysis via Dihydroxyacetone phosphate

Proteins:
Phosphatidate cytidylyltransferase (CdsA-RA, B6IDT4); BcDNA.GH07066 (mino, Q9Y137); 1-acyl-sn-glycerol-3-phosphate acyltransferase (Agpat1, Q9VYJ4); Glycerol-3-phosphate dehydrogenase [NAD(+)], cytoplasmic (Gpdh, Q9VML0); CDP-diacylglycerol--glycerol-3-phosphate 3-phosphatidyltransferase (PL D, Q9VE36); Phosphatidylglycerophosphatase and protein-tyrosine phosphatase 1 (PTPMT1, Q9VCI6); Probable cardiolipin synthase (CMP-forming) (CLS, Q9VBN4)

Metabolites:
CDP-DG(18:1(11Z)/20:1(11Z)); CDP-DG(22:0/22:1(13Z)); CL(18:1(11Z)/20:1(11Z)/22:0/22:1(13Z)); Coenzyme A; Cytidine monophosphate; Cytidine triphosphate; Dihydroxyacetone phosphate; Glycerol 3-phosphate; Gondoyl-CoA; Hydrogen Ion; LPA(18:1(11Z)/0:0); NAD; NADH; PA(18:1(11Z)/20:1(11Z)); PG(18:1(11Z)/20:1(11Z)); PGP(18:1(11Z)/20:1(11Z)); Phosphate; Pyrophosphate; Water; cis-Vaccenoyl-CoA